One subsystem of 382_genome (pavan-kumar-s/community_modelling), a genome-scale metabolic model of an organism or community that the file does not name: 5 reactions and 3 genes.

1. alpha,alpha-Trehalose glucohydrolase, EC 3.2.1.28
   H2O + TRHL -> 2 D-Glucose  (cytosol)
   Genes: NODE_1_2217222_2218673 or NODE_2_403770_402109
   KEGG R00010, R06103; MetaNetX MNXR95163

2. D-glucose 1-epimerase, EC 5.1.3.3
   D-Glucose <-> beta-D-Glucose  (cytosol)
   Genes: NODE_3_7061_6054

3. aldose-1-epimerase, EC 5.1.3.3
   beta D-Galactose <-> Galactose  (cytosol)
   Genes: NODE_3_7061_6054
   MetaNetX MNXR99987

4. R06103, EC 3.2.1.28
   H2O + TRHL -> 2 ALPHA-D-GLUCOSE  (cytosol)
   Genes: NODE_1_2217222_2218673 or NODE_2_403770_402109

5. Trehalase, EC 3.2.1.28
   H2O + TRHL -> 2 beta-D-Glucose  (cytosol)
   Genes: NODE_1_2217222_2218673 or NODE_2_403770_402109

Subsystem: trehalose degradation VI (periplasmic)